manoli_sucrose (SBGlab/PROMICON): Folate Metabolism
Organism: Pseudomonas putida KT2440
10 reactions and 21 genes.
The model file names no subsystems; reactions are grouped by the subsystem or pathway that their identifiers have in BiGG, VMH, KEGG or MetaCyc, so a group may be only a fragment of its pathway.

- H2O + NAD+ + Glycolaldehyde -> 2 H + Nicotinamide adenine dinucleotide reduced + Glycolate in the cytosol. Glycolaldehyde dehydrogenase (EC 1.2.1.21), encoded by PP_2680 or PP_0545.
- ATP + 2 Amino 4 hydroxy 6 hydroxymethyl 7 8 dihydropteridine -> H + AMP + 2 Amino 4 hydroxy 6 hydroxymethyl 7 8 dihydropteridine diphosphate in the cytosol. 2 amino 4 hydroxy 6 hydroxymethyldihydropteridine diphosphokinase, encoded by PP_4698 or PP_0393.
- 4_Aminobenzoate + 2 Amino 4 hydroxy 6 hydroxymethyl 7 8 dihydropteridine diphosphate -> Diphosphate + Dihydropteroate in the cytosol. dihydropteroate synthase (EC 2.5.1.15), encoded by PP_4717.
- ATP + 5_Formyltetrahydrofolate -> ADP + Phosphate + 5 10 Methenyltetrahydrofolate in the cytosol. 5 formethyltetrahydrofolate cyclo ligase (EC 6.3.3.2), encoded by PP_5203.
- H2O + 5 10 Methenyltetrahydrofolate <-> H + 10_Formyltetrahydrofolate in the cytosol. methenyltetrahydrofolate cyclohydrolase (EC 1.5.1.15, 3.5.4.9), encoded by PP_2265 or PP_1945.
- H2O + 10_Formyltetrahydrofolate -> H + 5 6 7 8 Tetrahydrofolate + Formate in the cytosol. formyltetrahydrofolate deformylase (EC 3.5.1.10), encoded by PP_0327 or PP_1367 or PP_1943.
- NAD+ + 5 6 7 8 Tetrahydrofolate + Glycine -> Ammonium + CO2 + Nicotinamide adenine dinucleotide reduced + 5 10 Methylenetetrahydrofolate in the cytosol. Glycine Cleavage System (EC 1.4.4.2, 1.8.1.4, 2.1.2.10), encoded by (PP_5193 and PP_5192 and PP_5194 and PP_4187) or (PP_0989 and PP_0988 and PP_0986 and PP_4187).
- NADP+ + 5 10 Methylenetetrahydrofolate <-> Nicotinamide adenine dinucleotide phosphate reduced + 5 10 Methenyltetrahydrofolate in the cytosol. methylenetetrahydrofolate dehydrogenase NADP (EC 1.5.1.5), encoded by PP_1945 or PP_2265.
- H2O + 5 10 Methenyltetrahydrofolate -> H + 5_Formyltetrahydrofolate in the cytosol. Tetrahydrofolate aminomethyltransferase (EC 2.1.2.10), encoded by PP_0671 or PP_0322.
- 2 H + Nicotinamide adenine dinucleotide reduced + 5 10 Methylenetetrahydrofolate -> NAD+ + 5_Methyltetrahydrofolate in the cytosol. 5 10 methylenetetrahydrofolate reductase NADH (EC 1.5.1.20), encoded by PP_4977.

Genes: PP_4717, PP_5203, PP_0327, PP_1367, PP_1943, PP_2680, PP_0545, PP_5193, PP_5192, PP_5194, PP_4187, PP_0989, PP_0988, PP_0986, PP_4698, PP_0393, PP_2265, PP_1945, PP_4977, PP_0671, PP_0322